PWY3O-1743 in an organism or community that the file does not name
Subsystem of BY (cumbof/muODE), a genome-scale metabolic model of an organism or community that the file does not name. It holds 3 reactions and 1 gene.

- ATP + D-Mannose -> H+ + ADP + D-mannose-6-phosphate in the cytosol. ATP:D-mannose 6-phosphotransferase (EC 2.7.1.1, 2.7.1.2), encoded by CM170637_1_405. KEGG R01326; MetaNetX MNXR95795.
- D-mannose-6-phosphate <-> D-fructose-6-phosphate in the cytosol. D-mannose-6-phosphate aldose-ketose-isomerase (EC 5.3.1.8), no gene assigned. KEGG R00772; MetaNetX MNXR106679.
- D-mannose-6-phosphate <-> 6-O-phosphonato-beta-D-fructofuranose in the cytosol. D-mannose-6-phosphate aldose-ketose-isomerase (EC 5.3.1.8), no gene assigned.